AGORA2 Escherichia coli LCT EC52: Fluorobenzoate degradation
Organism: Escherichia coli LCT EC52
3 reactions and 1 gene.

reaction | equation | compartment | EC | gene rule | PMID
3FCHDCOR: 3-fluorocyclohexadiene-cis,cis-1,2-diol-1-carboxylate:NAD+oxidoreductase (decarboxylating) | 3-Fluorocyclohexadiene-cis,cis-1,2-diol-1-carboxylate + NAD+ -> 3-Fluorocatechol + CO2 + NADH | cytosol | - | WP_000347672.1 | -
4FCHDCOR: 4-fluorocyclohexadiene-cis,cis-1,2-diol-1-carboxylate:NAD+oxidoreductase (decarboxylating) | 4-Fluorocyclohexadiene-cis,cis-1,2-diol-1-carboxylate + NAD+ <-> 4-Fluorocatechol + CO2 + NADH | cytosol | - | WP_000347672.1 | -
5FCHDCOR: 5-Fluorocyclohexadiene-cis,cis-1,2-diol-1-carboxylate:NAD+oxidoreductase (decarboxylating) | 5-Fluorocyclohexadiene-cis,cis-1,2-diol-1-carboxylate + NAD+ <-> 4-Fluorocatechol + CO2 + NADH | cytosol | - | WP_000347672.1 | -